One subsystem of Ectocarpus_Saccharina_orthofinder (natJimenez/eukaryo_methods), a genome-scale metabolic model of an organism or community that the file does not name: 4 reactions and 10 genes.

- S-adenosyl-L-methionine + methylarsonite => 2 H+ + S-adenosyl-L-homocysteine + cacodylate in the cytosol. S-adenosyl-L-methionine:methylarsonite As-methyltransferase, encoded by (CBJ30211.1) or (CBJ29946.1).
- arsenate + a purine ribonucleoside => ribose-1-arsenate + a purine base in the cytosol. purine ribonucleoside:arsenate alpha-D-ribosyltransferase, encoded by CBJ30958.1.
- arsenate + a reduced glutaredoxin + H+ => an oxidized glutaredoxin + H2O + arsenite in the cytosol. cytoplasmic arsenate reductase, encoded by (CBN79299.1) or (CBN75201.1) or (CBJ26922.1) or (CBN77085.1) or (CBJ27728.1) or (CBJ32952.1) or (CBN75524.1).
- S-adenosyl-L-methionine + arsenite => H+ + methylarsonate + S-adenosyl-L-homocysteine in the cytosol. S-adenosyl-L-methionine:arsenite As-methyltransferase, encoded by (CBJ30211.1) or (CBJ29946.1).

Genes: CBJ30211.1, CBJ29946.1, CBJ30958.1, CBN79299.1, CBN75201.1, CBJ26922.1, CBN77085.1, CBJ27728.1, CBJ32952.1, CBN75524.1

Subsystem: arsenic detoxification (mammals)